A KEGG organism pathway
Organism: Streptomyces koyangensis (Prokaryotes > Bacteria > Actinomycetota > Streptomyces)
Genes are placed on KEGG's reference pathway by orthology. The organism may not use every step.

## Reaction sequence 1
Step 1: Pyruvate => (S)-2-Acetolactate. (S)-2-Acetolactate + CO2 <=> 2 Pyruvate (R00226, EC 2.2.1.6). Catalysed by acetolactate synthase I/II/III large subunit: D0C37_03315, D0C37_08160, D0C37_22745; acetolactate synthase I/III small subunit: D0C37_08155.
Step 2: (S)-2-Acetolactate <=> 3-Hydroxy-3-methyl-2-oxobutanoic acid (R05071, EC 1.1.1.86). Catalysed by ketol-acid reductoisomerase: D0C37_08150.
Step 3: 3-Hydroxy-3-methyl-2-oxobutanoic acid => (R)-2,3-Dihydroxy-3-methylbutanoate. (R)-2,3-Dihydroxy-3-methylbutanoate + NADP+ <=> 3-Hydroxy-3-methyl-2-oxobutanoic acid + NADPH + H+ (R04440, EC 1.1.1.86). Catalysed by ketol-acid reductoisomerase: D0C37_08150.
* Alternative to steps 2-3: (S)-2-Acetolactate => (R)-2,3-Dihydroxy-3-methylbutanoate. (R)-2,3-Dihydroxy-3-methylbutanoate + NADP+ <=> (S)-2-Acetolactate + NADPH + H+ (R04439, EC 1.1.1.86). Catalysed by ketol-acid reductoisomerase: D0C37_08150.
Step 4: (R)-2,3-Dihydroxy-3-methylbutanoate => 3-Methyl-2-oxobutanoic acid. (R)-2,3-Dihydroxy-3-methylbutanoate <=> 3-Methyl-2-oxobutanoic acid + H2O (R04441, EC 4.2.1.9). Catalysed by dihydroxy-acid dehydratase: D0C37_19115.
Step 5: 3-Methyl-2-oxobutanoic acid <=> L-Valine. L-Valine + 2-Oxoglutarate <=> 3-Methyl-2-oxobutanoic acid + L-Glutamate (R01214, EC 2.6.1.42). Catalysed by branched-chain amino acid aminotransferase: D0C37_02125, D0C37_08080, D0C37_23915, D0C37_24050, D0C37_24085, D0C37_24100, D0C37_28595.
Step 6: New starting compound: 2-Oxobutanoate => (S)-2-Aceto-2-hydroxybutanoate. Pyruvate + 2-Oxobutanoate <=> (S)-2-Aceto-2-hydroxybutanoate + CO2 (R08648, EC 2.2.1.6). Catalysed by acetolactate synthase I/II/III large subunit: D0C37_03315, D0C37_08160, D0C37_22745; acetolactate synthase I/III small subunit: D0C37_08155.
Step 7: (S)-2-Aceto-2-hydroxybutanoate <=> (R)-3-Hydroxy-3-methyl-2-oxopentanoate (R05069, EC 1.1.1.86). Catalysed by ketol-acid reductoisomerase: D0C37_08150.
Step 8: (R)-3-Hydroxy-3-methyl-2-oxopentanoate => (R)-2,3-Dihydroxy-3-methylpentanoate. (R)-2,3-Dihydroxy-3-methylpentanoate + NADP+ <=> (R)-3-Hydroxy-3-methyl-2-oxopentanoate + NADPH + H+ (R05068, EC 1.1.1.86). Catalysed by ketol-acid reductoisomerase: D0C37_08150.
Step 9: (R)-2,3-Dihydroxy-3-methylpentanoate => (S)-3-Methyl-2-oxopentanoic acid. (R)-2,3-Dihydroxy-3-methylpentanoate <=> (S)-3-Methyl-2-oxopentanoic acid + H2O (R05070, EC 4.2.1.9). Catalysed by dihydroxy-acid dehydratase: D0C37_19115.
Step 10: (S)-3-Methyl-2-oxopentanoic acid <=> L-Isoleucine. L-Isoleucine + 2-Oxoglutarate <=> (S)-3-Methyl-2-oxopentanoic acid + L-Glutamate (R02199, EC 2.6.1.42). Catalysed by branched-chain amino acid aminotransferase: D0C37_02125, D0C37_08080, D0C37_23915, D0C37_24050, D0C37_24085, D0C37_24100, D0C37_28595.

## Reaction sequence 2
Step 1: Oxaloacetate + Acetyl-CoA => Citrate. Citrate + CoA <=> Acetyl-CoA + H2O + Oxaloacetate (R00351, EC 2.3.3.1). Catalysed by citrate synthase: D0C37_13085, D0C37_22775.
Step 2: Citrate => Isocitrate. Citrate <=> cis-Aconitate + H2O (R01325, EC 4.2.1.3). Catalysed by aconitate hydratase A / 2-methylisocitrate dehydratase: acnA (D0C37_05335). Then: Isocitrate <=> cis-Aconitate + H2O (R01900, EC 4.2.1.3). Catalysed by aconitate hydratase A / 2-methylisocitrate dehydratase: acnA. Alternatively: Citrate <=> Isocitrate (R01324, EC 4.2.1.3). Catalysed by aconitate hydratase A / 2-methylisocitrate dehydratase: acnA.
Step 3: Isocitrate => 2-Oxoglutarate. Isocitrate + NADP+ <=> Oxalosuccinate + NADPH + H+ (R01899, EC 1.1.1.42). Catalysed by isocitrate dehydrogenase: D0C37_28305. Then: Oxalosuccinate <=> 2-Oxoglutarate + CO2 (R00268, EC 1.1.1.42). Catalysed by isocitrate dehydrogenase: D0C37_28305. Alternatively: Isocitrate + NADP+ <=> 2-Oxoglutarate + CO2 + NADPH + H+ (R00267, EC 1.1.1.42). Catalysed by isocitrate dehydrogenase: D0C37_28305.

## Reaction sequence 3
Step 1: L-Glutamate => N-Acetyl-L-glutamate. Acetyl-CoA + L-Glutamate <=> CoA + N-Acetyl-L-glutamate (R00259, EC 2.3.1.1). Catalysed by amino-acid N-acetyltransferase: D0C37_18985; glutamate N-acetyltransferase / amino-acid N-acetyltransferase: argJ (D0C37_28385); N-acetylglutamate synthase: D0C37_10105.
Step 2: N-Acetyl-L-glutamate => N-Acetyl-L-glutamate 5-phosphate. ATP + N-Acetyl-L-glutamate <=> ADP + N-Acetyl-L-glutamate 5-phosphate (R02649, EC 2.7.2.8). Catalysed by acetylglutamate kinase: argB (D0C37_28390).
Step 3: N-Acetyl-L-glutamate 5-phosphate => N-Acetyl-L-glutamate 5-semialdehyde. N-Acetyl-L-glutamate 5-semialdehyde + Orthophosphate + NADP+ <=> N-Acetyl-L-glutamate 5-phosphate + NADPH + H+ (R03443, EC 1.2.1.38). Catalysed by N-acetyl-gamma-glutamyl-phosphate reductase: D0C37_28380.
Step 4: N-Acetyl-L-glutamate 5-semialdehyde => N-Acetylornithine. N-Acetylornithine + 2-Oxoglutarate <=> N-Acetyl-L-glutamate 5-semialdehyde + L-Glutamate (R02283, EC 2.6.1.11). Catalysed by acetylornithine/N-succinyldiaminopimelate aminotransferase: D0C37_28395.
Step 5: N-Acetylornithine => L-Ornithine. N-Acetylornithine + L-Glutamate <=> L-Ornithine + N-Acetyl-L-glutamate (R02282, EC 2.3.1.35). Catalysed by glutamate N-acetyltransferase / amino-acid N-acetyltransferase: argJ.

## Reaction sequence 4
Step 1: 3-Methyl-2-oxobutanoic acid + Acetyl-CoA => alpha-Isopropylmalate. alpha-Isopropylmalate + CoA <=> Acetyl-CoA + 3-Methyl-2-oxobutanoic acid + H2O (R01213, EC 2.3.3.13). Catalysed by 2-isopropylmalate synthase: D0C37_08045, leuA (D0C37_23780).
Step 2: alpha-Isopropylmalate => (2R,3S)-3-Isopropylmalate. alpha-Isopropylmalate <=> 2-Isopropylmaleate + H2O (R03968, EC 4.2.1.33). Catalysed by 3-isopropylmalate/(R)-2-methylmalate dehydratase large subunit: leuC (D0C37_07850); 3-isopropylmalate/(R)-2-methylmalate dehydratase small subunit: leuD (D0C37_07845). Then: (2R,3S)-3-Isopropylmalate <=> 2-Isopropylmaleate + H2O (R04001, EC 4.2.1.33). Catalysed by 3-isopropylmalate/(R)-2-methylmalate dehydratase large subunit: leuC; 3-isopropylmalate/(R)-2-methylmalate dehydratase small subunit: leuD.
Step 3: (2R,3S)-3-Isopropylmalate => 4-Methyl-2-oxopentanoate. (2R,3S)-3-Isopropylmalate + NAD+ <=> (2S)-2-Isopropyl-3-oxosuccinate + NADH + H+ (R04426, EC 1.1.1.85). Catalysed by 3-isopropylmalate dehydrogenase: D0C37_08085. Then: 4-Methyl-2-oxopentanoate + CO2 <=> (2S)-2-Isopropyl-3-oxosuccinate (R01652). Non-enzymatic.

## Reaction sequence 5
Step 1: L-Aspartate => 4-Phospho-L-aspartate. ATP + L-Aspartate <=> ADP + 4-Phospho-L-aspartate (R00480, EC 2.7.2.4). Catalysed by aspartate kinase: D0C37_17670.
Step 2: 4-Phospho-L-aspartate => L-Aspartate 4-semialdehyde. L-Aspartate 4-semialdehyde + Orthophosphate + NADP+ <=> 4-Phospho-L-aspartate + NADPH + H+ (R02291, EC 1.2.1.11). Catalysed by aspartate-semialdehyde dehydrogenase: D0C37_17675, D0C37_23240.
Step 3: L-Aspartate 4-semialdehyde => L-2,4-Diaminobutanoate. L-Glutamate + L-Aspartate 4-semialdehyde <=> 2-Oxoglutarate + L-2,4-Diaminobutanoate (R06977, EC 2.6.1.76). Catalysed by diaminobutyrate-2-oxoglutarate transaminase: D0C37_06865, ectB (D0C37_26815).
Step 4: L-2,4-Diaminobutanoate => N(gamma)-Acetyldiaminobutyrate. L-2,4-Diaminobutanoate + Acetyl-CoA <=> N(gamma)-Acetyldiaminobutyrate + CoA (R06978, EC 2.3.1.178). Catalysed by L-2,4-diaminobutyric acid acetyltransferase: ectA (D0C37_26820).
Step 5: N(gamma)-Acetyldiaminobutyrate => Ectoine. N(gamma)-Acetyldiaminobutyrate <=> H2O + Ectoine (R06979, EC 4.2.1.108). Catalysed by L-ectoine synthase: D0C37_26810.

## Reaction sequence 6 (genes listed for only part of it)
Step 1: Pyruvate => (R)-2-Methylmalate. Reaction R07399. No gene is listed for this step.
Step 2: (R)-2-Methylmalate => 2-Methylmaleate. (R)-2-Methylmalate <=> 2-Methylmaleate + H2O (R03896, EC 4.2.1.35). Catalysed by 3-isopropylmalate/(R)-2-methylmalate dehydratase large subunit: leuC; 3-isopropylmalate/(R)-2-methylmalate dehydratase small subunit: leuD.
Step 3: 2-Methylmaleate => D-erythro-3-Methylmalate. 2-Methylmaleate + H2O <=> D-erythro-3-Methylmalate (R03898, EC 4.2.1.35). Catalysed by 3-isopropylmalate/(R)-2-methylmalate dehydratase large subunit: leuC; 3-isopropylmalate/(R)-2-methylmalate dehydratase small subunit: leuD.
Step 4: D-erythro-3-Methylmalate => 2-Oxobutanoate. 2-Oxobutanoate + CO2 + NADH + H+ <=> D-erythro-3-Methylmalate + NAD+ (R00994, EC 1.1.1.85). Catalysed by 3-isopropylmalate dehydrogenase: D0C37_08085.

## Further reactions
* 2-Oxoglutarate <=> L-Glutamate. L-Alanine + 2-Oxoglutarate <=> Pyruvate + L-Glutamate (R00258, EC 2.6.1.2). Catalysed by alanine-synthesizing transaminase: D0C37_21950.
* Links 2-Oxoglutarate + L-Phenylalanine and L-Glutamate + Phenylpyruvate. L-Phenylalanine + 2-Oxoglutarate <=> Phenylpyruvate + L-Glutamate (R00694, EC 2.6.1.1). Catalysed by aspartate aminotransferase: D0C37_20135.
* Links 2-Oxoglutarate + L-Tyrosine and L-Glutamate + 3-(4-Hydroxyphenyl)pyruvate. L-Tyrosine + 2-Oxoglutarate <=> 3-(4-Hydroxyphenyl)pyruvate + L-Glutamate (R00734, EC 2.6.1.1). Catalysed by aspartate aminotransferase: D0C37_20135.
* 2-Oxoglutarate => Succinyl-CoA. 2 Reduced ferredoxin + Succinyl-CoA + CO2 + 2 H+ <=> 2 Oxidized ferredoxin + 2-Oxoglutarate + CoA (R01197, EC 1.2.7.11, 1.2.7.3). Catalysed by 2-oxoglutarate/2-oxoacid ferredoxin oxidoreductase subunit alpha: D0C37_19990; 2-oxoglutarate/2-oxoacid ferredoxin oxidoreductase subunit beta: D0C37_19985; 2-oxoglutarate ferredoxin oxidoreductase subunit delta: D0C37_22630.
* 2-Oxoglutarate => Succinyl-CoA. 2-Oxoglutarate + CoA + NAD+ <=> Succinyl-CoA + CO2 + NADH + H+ (R08549, EC 1.2.1.105). Catalysed by dihydrolipoyl dehydrogenase: lpdA (D0C37_04680), lpdA (D0C37_25360); multifunctional 2-oxoglutarate metabolism enzyme: D0C37_09340.
* 2-Oxoadipate => Glutaryl-CoA. 2-Oxoadipate + CoA + NAD+ <=> Glutaryl-CoA + CO2 + NADH + H+ (R01933, EC 1.2.1.-). Catalysed by dihydrolipoyl dehydrogenase: lpdA.
* 2-Oxoadipate <=> L-2-Aminoadipate. L-2-Aminoadipate + 2-Oxoglutarate <=> 2-Oxoadipate + L-Glutamate (R01939, EC 2.6.1.39). Catalysed by 2-aminoadipate transaminase: D0C37_13685, D0C37_19295.
* Pyruvate => Acetyl-CoA. Pyruvate + CoA + NAD+ <=> Acetyl-CoA + CO2 + NADH + H+ (R00209, EC 1.2.1.104). Catalysed by pyruvate dehydrogenase E1 component: D0C37_05620, aceE (D0C37_24430), aceE (D0C37_25345); dihydrolipoyl dehydrogenase: lpdA; pyruvate dehydrogenase E2 component (dihydrolipoyllysine-residue acetyltransferase): sucB (D0C37_25355).
* Pyruvate => Acetyl-CoA. 2 Reduced ferredoxin + Acetyl-CoA + CO2 + 2 H+ <=> 2 Oxidized ferredoxin + Pyruvate + CoA (R01196, EC 1.2.7.11). Catalysed by 2-oxoglutarate/2-oxoacid ferredoxin oxidoreductase subunit alpha: D0C37_19990; 2-oxoglutarate/2-oxoacid ferredoxin oxidoreductase subunit beta: D0C37_19985.
* 3-Methyl-2-oxobutanoic acid => 2-Methylpropanoyl-CoA. 3-Methyl-2-oxobutanoic acid + CoA + NAD+ <=> 2-Methylpropanoyl-CoA + CO2 + NADH + H+ (R01210, EC 1.2.1.25). Catalysed by 2-oxoisovalerate dehydrogenase E1 component subunit alpha: pdhA (D0C37_16140), pdhA (D0C37_16205); 2-oxoisovalerate dehydrogenase E1 component subunit beta: D0C37_16135, D0C37_16200; dihydrolipoyl dehydrogenase: lpdA; 2-oxoisovalerate dehydrogenase E2 component (dihydrolipoyl transacylase): D0C37_16130, D0C37_16195.
* 2-Oxobutanoate <=> (S)-2-Aminobutanoate. (S)-2-Aminobutanoate + 2-Oxoglutarate <=> 2-Oxobutanoate + L-Glutamate (R10991, EC 2.6.1.42). Catalysed by branched-chain amino acid aminotransferase: D0C37_02125, D0C37_08080, D0C37_23915, D0C37_24050, D0C37_24085, D0C37_24100, D0C37_28595.
* (S)-3-Methyl-2-oxopentanoic acid => (S)-2-Methylbutanoyl-CoA. (S)-3-Methyl-2-oxopentanoic acid + CoA + NAD+ <=> (S)-2-Methylbutanoyl-CoA + CO2 + NADH + H+ (R03171, EC 1.2.1.25). Catalysed by 2-oxoisovalerate dehydrogenase E1 component subunit alpha: pdhA; 2-oxoisovalerate dehydrogenase E1 component subunit beta: D0C37_16135, D0C37_16200; dihydrolipoyl dehydrogenase: lpdA; 2-oxoisovalerate dehydrogenase E2 component (dihydrolipoyl transacylase): D0C37_16130, D0C37_16195.
* Oxaloacetate <=> L-Aspartate. L-Aspartate + 2-Oxoglutarate <=> Oxaloacetate + L-Glutamate (R00355, EC 2.6.1.1). Catalysed by aspartate aminotransferase: D0C37_20135.
* alpha-Isopropylmalate => (2R,3S)-3-Isopropylmalate. (2R,3S)-3-Isopropylmalate <=> alpha-Isopropylmalate (R10170, EC 4.2.1.33). Catalysed by 3-isopropylmalate/(R)-2-methylmalate dehydratase large subunit: leuC; 3-isopropylmalate/(R)-2-methylmalate dehydratase small subunit: leuD.
* (2R,3S)-3-Isopropylmalate => 4-Methyl-2-oxopentanoate. (2R,3S)-3-Isopropylmalate + NAD+ <=> 4-Methyl-2-oxopentanoate + CO2 + NADH + H+ (R10052, EC 1.1.1.85). Catalysed by 3-isopropylmalate dehydrogenase: D0C37_08085.
* 4-Methyl-2-oxopentanoate <=> L-Leucine. L-Leucine + 2-Oxoglutarate <=> 4-Methyl-2-oxopentanoate + L-Glutamate (R01090, EC 2.6.1.42). Catalysed by branched-chain amino acid aminotransferase: D0C37_02125, D0C37_08080, D0C37_23915, D0C37_24050, D0C37_24085, D0C37_24100, D0C37_28595.
* 4-Methyl-2-oxopentanoate => 3-Methylbutanoyl-CoA. 4-Methyl-2-oxopentanoate + CoA + NAD+ <=> 3-Methylbutanoyl-CoA + CO2 + NADH + H+ (R01651, EC 1.2.1.25). Catalysed by 2-oxoisovalerate dehydrogenase E1 component subunit alpha: pdhA; 2-oxoisovalerate dehydrogenase E1 component subunit beta: D0C37_16135, D0C37_16200; dihydrolipoyl dehydrogenase: lpdA; 2-oxoisovalerate dehydrogenase E2 component (dihydrolipoyl transacylase): D0C37_16130, D0C37_16195.
* L-Alanine <=> Pyruvate. L-Alanine + Glyoxylate <=> Pyruvate + Glycine (R00369, EC 2.6.1.-). Catalysed by 2-aminoadipate transaminase: D0C37_13685, D0C37_19295.
* 2-(2'-Methylthio)ethylmalic acid <=> 3-(2'-Methylthio)ethylmalic acid (R08620, EC 4.2.1.170). Catalysed by 3-isopropylmalate/(R)-2-methylmalate dehydratase large subunit: leuC.
* Links 2-Oxo-5-methylthiopentanoic acid and Homomethionine. 2-Oxo-5-methylthiopentanoic acid + L-Amino acid <=> Homomethionine + 2-Oxo acid (R08622, EC 2.6.1.-). Catalysed by branched-chain amino acid aminotransferase: D0C37_02125, D0C37_08080, D0C37_23915, D0C37_24050, D0C37_24085, D0C37_24100, D0C37_28595.
* 2-(3'-Methylthio)propylmalic acid <=> 3-(3'-Methylthio)propylmalic acid (R08624, EC 4.2.1.170). Catalysed by 3-isopropylmalate/(R)-2-methylmalate dehydratase large subunit: leuC.
* Links 2-Oxo-6-methylthiohexanoic acid and Dihomomethionine. 2-Oxo-6-methylthiohexanoic acid + L-Amino acid <=> Dihomomethionine + 2-Oxo acid (R08626, EC 2.6.1.-). Catalysed by branched-chain amino acid aminotransferase: D0C37_02125, D0C37_08080, D0C37_23915, D0C37_24050, D0C37_24085, D0C37_24100, D0C37_28595.
* 2-(4'-Methylthio)butylmalic acid <=> 3-(4'-Methylthio)butylmalic acid (R08628, EC 4.2.1.170). Catalysed by 3-isopropylmalate/(R)-2-methylmalate dehydratase large subunit: leuC.
* 2-(5'-Methylthio)pentylmalic acid <=> 3-(5'-Methylthio)pentylmalic acid (R08634, EC 4.2.1.170). Catalysed by 3-isopropylmalate/(R)-2-methylmalate dehydratase large subunit: leuC.
* 2-(6'-Methylthio)hexylmalic acid <=> 3-(6'-Methylthio)hexylmalic acid (R08641, EC 4.2.1.170). Catalysed by 3-isopropylmalate/(R)-2-methylmalate dehydratase large subunit: leuC.
* 2-(7'-Methylthio)heptylmalic acid <=> 3-(7'-Methylthio)heptylmalic acid (R08645, EC 4.2.1.170). Catalysed by 3-isopropylmalate/(R)-2-methylmalate dehydratase large subunit: leuC.

The pathway described above: 2-Oxocarboxylic acid metabolism - Streptomyces koyangensis
KEGG pathway sky01210
Class: Pathway map

## Modules complete in this genome
* Valine/isoleucine biosynthesis, pyruvate => valine / 2-oxobutanoate => isoleucine (M00019)
* Ornithine biosynthesis, glutamate => ornithine (M00028)
* Ectoine biosynthesis, aspartate => ectoine (M00033)
* Citrate cycle, first carbon oxidation, oxaloacetate => 2-oxoglutarate (M00010)
* Citrate cycle, second carbon oxidation, 2-oxoglutarate => oxaloacetate (M00011)
* Leucine biosynthesis, 2-oxoisovalerate => 2-oxoisocaproate (M00432)
* Pyruvate oxidation, pyruvate => acetyl-CoA (M00307)
